YT_bin_39_pep (JianfengLiu1/Biohydrogen_GEMs_iMeta): Selenoamino acid metabolism
Organism: an organism or community that the file does not name
6 reactions and 4 genes.
The model file names no subsystems; reactions are grouped by the subsystem or pathway that their identifiers have in BiGG, VMH, KEGG or MetaCyc, so a group may be only a fragment of its pathway.

1. Se-Adenosylselenohomocysteine hydrolase (SEAHCYSHYD), EC 3.3.1.1
   H2O + Se-Adenosylselenohomocysteine => Adenosine + Selenohomocysteine  (cytosol)
   Genes: YT_bin_39_GM000036
   MetaNetX MNXR104302

2. Se-Adenosylselenohomocysteine hydrolase (SEAHCYSHYD_1), EC 3.3.1.1
   H2O + Se-Adenosylselenohomocysteine <=> Adenosine + Selenohomocysteine  (cytosol)
   MetaNetX MNXR104302

3. Selenate adenylyltransferase (SELADT), EC 2.7.7.4
   ATP + H+ + Selenate => Adenylylselenate + Diphosphate  (cytosol)
   Genes: YT_bin_39_GM001574 or (YT_bin_39_GM001573 and YT_bin_39_GM001574)
   MetaNetX MNXR104310

4. Adenylyl-selenate kinase (ADSELK), EC 2.7.1.25
   Adenylylselenate + ATP => 3'-Phosphoadenylylselenate + ADP + H+  (cytosol)
   Genes: YT_bin_39_GM001573 and YT_bin_39_GM001574
   MetaNetX MNXR95491

5. O3-Acetyl-L-serine acetate-lyase (adding hydrogen sulfide), cytosol (ACSERL), EC 2.5.1.47
   O-Acetyl-L-serine + Selenide => Acetate + Selenocysteine  (cytosol)
   Genes: YT_bin_39_GM001645
   KEGG R03601; MetaNetX MNXR95414

6. Selenocysteine lyase (nadph) (SELCYSLY3)
   NADPH + Selenocysteine => L-Alanine + NADP+ + Selenide  (cytosol)
   MetaNetX MNXR104313